# Sulfur cycle - Egretta garzetta (little egret)
KEGG pathway egz01320
Organism: Egretta garzetta (little egret) (Eukaryotes > Animals > Birds > other Neoaves)
The steps and any description are KEGG's general ones. This genome's genes are matched to them by orthology.
Only part of this genome's gene assignments is listed here.
Class: Pathway map

[Reactions]
Sulfate => Adenylyl sulfate. ATP + Sulfate <=> Diphosphate + Adenylyl sulfate (R00529, EC 2.7.7.4). Catalysed by 3'-phosphoadenosine 5'-phosphosulfate synthase: PAPSS2 (104125148), PAPSS1 (104135525).
Adenylyl sulfate => 3'-Phosphoadenylyl sulfate. ATP + Adenylyl sulfate <=> ADP + 3'-Phosphoadenylyl sulfate (R00509, EC 2.7.1.25). Catalysed by 3'-phosphoadenosine 5'-phosphosulfate synthase: PAPSS2, PAPSS1.
